One subsystem of AGORA2 Bifidobacterium breve JCM 7017, a genome-scale metabolic model of Bifidobacterium breve JCM 7017, version 2.01: 21 reactions and 11 genes.

- chorismate + L-glutamine => 4-amino-4-deoxychorismate + L-glutamate in the cytosol. 4-amino-4-deoxychorismate synthase (EC 2.6.1.85), encoded by B7017_RS00360.
- 4-amino-4-deoxychorismate => 4-Aminobenzoate + H+ + Pyruvate in the cytosol. 4-aminobenzoate synthase (EC 4.1.3.38), encoded by B7017_RS01270.
- 2-Amino-4-hydroxy-6-hydroxymethyl-7,8-dihydropteridine + 4-Aminobenzoate => Dihydropteroate + H2O in the cytosol. dihydropteroate synthase (EC 2.5.1.15), encoded by B7017_RS07325.
- ATP + Dihydropteroate + L-glutamate => ADP + 7,8-Dihydrofolate + H+ + phosphate in the cytosol. dihydrofolate synthase (EC 6.3.2.12), encoded by B7017_RS06090 and B7017_RS06090.
- 7,8-Dihydrofolate + NADP+ <=> Folate + NADPH in the cytosol. dihydrofolate reductase (EC 1.5.1.3), encoded by B7017_RS07660.
- 7,8-Dihydrofolate + H+ + NADPH <=> NADP+ + 5,6,7,8-Tetrahydrofolate in the cytosol. Dihydrofolate Reductase (EC 1.5.1.3), encoded by B7017_RS07660.
- ATP + L-glutamate + 5,6,7,8-Tetrahydrofolate => ADP + H+ + phosphate + Tetrahydrofolyl-[Glu](2) in the cytosol. TetrahydrofolateL-glutamate gamma-ligase (ADP-forming) (EC 6.3.2.17), encoded by B7017_RS06090 and B7017_RS06090.
- ATP + Formate + 5,6,7,8-Tetrahydrofolate => 10-Formyltetrahydrofolate + ADP + phosphate in the cytosol. Formate-Tetrahydrofolate Ligase (EC 6.3.2.17), encoded by B7017_RS00940.
- 10-Formyltetrahydrofolate + ATP + 4 L-glutamate => 10-formyltetrahydrofolate-[Glu](5) + ADP + 3 H2O + H+ + phosphate in the cytosol. Folylpolyglutamate Synthetase (10Fthf) (EC 6.3.2.17), encoded by B7017_RS06090 and B7017_RS06090.
- H2O + 5,10-Methenyltetrahydrofolate <=> 10-Formyltetrahydrofolate + H+ in the cytosol. Methenyltetrahydrofolate Cyclohydrolase (EC 3.5.4.9), encoded by B7017_RS00940 or (B7017_RS03580 and B7017_RS03580).
- 2-Amino-4-hydroxy-6-hydroxymethyl-7,8-dihydropteridine diphosphate + 4-Aminobenzoate => Dihydropteroate + Diphosphate in the cytosol. dihydropteroate synthase (EC 2.5.1.15), encoded by B7017_RS07325.
- 7,8-dihydroneopterin 3-triphosphate(4-) + 3 H2O => Dihydroneopterin + 2 H+ + 3 phosphate in the cytosol. alkaline phosphatase (Dihydroneopterin) (EC 3.1.3.1), no gene assigned.
- Dihydroneopterin => 2-Amino-4-hydroxy-6-hydroxymethyl-7,8-dihydropteridine + glycolaldehyde in the cytosol. dihydroneopterin aldolase (EC 4.1.2.25), encoded by B7017_RS07320.
- 2-Amino-4-hydroxy-6-hydroxymethyl-7,8-dihydropteridine + ATP => 2-Amino-4-hydroxy-6-hydroxymethyl-7,8-dihydropteridine diphosphate + AMP + H+ in the cytosol. 2-amino-4-hydroxy-6-hydroxymethyldihydropteridine diphosphokinase (EC 2.7.6.3), encoded by B7017_RS07320.
- 5-formyltetrahydrofolate(2-) + ATP => ADP + 5,10-Methenyltetrahydrofolate + phosphate in the cytosol. 5-Formethyltetrahydrofolate Cyclo-Ligase (EC 6.3.3.2), encoded by B7017_RS08260.
- 5,10-Methylenetetrahydrofolate + NADP+ <=> 5,10-Methenyltetrahydrofolate + NADPH in the cytosol. Methylenetetrahydrofolate Dehydrogenase (NADP) (EC 1.5.1.5), encoded by B7017_RS03580 and B7017_RS03580.
- 5-Methyltetrahydrofolate + NADP+ <=> 2 H+ + 5,10-Methylenetetrahydrofolate + NADPH in the cytosol. methylenetetrahydrofolate reductase NADPH2 (EC 1.5.1.20), encoded by B7017_RS05135.
- GTP + H2O => Formamidopyrimidine nucleoside triphosphate in the cytosol. GTP 7, 8-8, 9-Dihydrolase (EC 3.5.4.16), encoded by B7017_RS07330.
- Formamidopyrimidine nucleoside triphosphate + H2O => 2,5-Diaminopyrimidine nucleoside triphosphate + Formate + H+ in the cytosol. Formamidopyrimidine Nucleoside Triphosphate 7, 8-8, 9-Dihydrolase (EC 3.5.4.16), encoded by B7017_RS07330.
- 2,5-Diaminopyrimidine nucleoside triphosphate => 2,5-Diamino-6-(5-triphosphoryl-3,4-trihydroxy-2-oxopentyl)- amino-4-oxopyrimidine in the cytosol. GTP 7, 8-8, 9-Dihydrolase (EC 3.5.4.16), encoded by B7017_RS07330.
- 7,8-dihydroneopterin 3-triphosphate(4-) + H2O => 2,5-Diamino-6-(5-triphosphoryl-3,4-trihydroxy-2-oxopentyl)- amino-4-oxopyrimidine in the cytosol. 2-Amino-4-Hydroxy-6- (Erythro-1, 2, 3-Trihydroxypropyl) Dihydropteridine Triphosphate 7, 8-8, 9-Dihydrolase (EC 3.5.4.16), encoded by B7017_RS07330.

Genes: B7017_RS01270, B7017_RS00360, B7017_RS07660, B7017_RS06090, B7017_RS07320, B7017_RS07325, B7017_RS08260, B7017_RS00940, B7017_RS05135, B7017_RS03580, B7017_RS07330

Subsystem: Folate metabolism